# RNA degradation - Campylobacter subantarcticus LMG 24377
KEGG pathway csf03018
Organism: Campylobacter subantarcticus LMG 24377 (Prokaryotes > Bacteria > Campylobacterota > Campylobacter)
Derived from the reference map by orthology, which does not show that the pathway is active here.
Class: Genetic Information Processing > Folding, sorting and degradation

Genes
  nudH (CSUB8523_0801): (di)nucleoside polyphosphate hydrolase [K08311; EC 3.6.1.-]
  eno (CSUB8523_0156): enolase [K01689; EC 4.2.1.11]
  pnp (CSUB8523_0530): polynucleotide phosphorylase [K00962; EC 2.7.7.8]
  rnr (CSUB8523_1221): ribonuclease R [K12573; EC 3.1.13.1]
  rho (CSUB8523_0492): transcription termination factor [K03628]
  CSUB8523_1497: hypothetical protein, HD family hydrolase [K18682; EC 3.1.-.-]
  CSUB8523_0016: mRNA degradation ribonuclease J1/J2 (metallo-beta-lactamase superfamily) [K12574; EC 3.1.-.-]
  dnaK (CSUB8523_1206): chaperone and heat shock protein 70 [K04043]
  groEL (CSUB8523_1305): 60 kD chaperonin (cpn60) [K04077; EC 5.6.1.7]
  ppk (CSUB8523_1293): polyphosphate kinase [K00937; EC 2.7.4.1]
  CSUB8523_1171: polyphosphate kinase 2 [K22468; EC 2.7.4.34]
